One subsystem of BC (cumbof/muODE), a genome-scale metabolic model of an organism or community that the file does not name: 6 reactions and 4 genes.

reaction | equation | compartment | EC | gene rule | PMID
ATP:nicotinamide-nucleotide adenylyltransferase | ATP + Nicotinamide ribonucleotide ⇌ NAD + PPi | cytosol | 2.7.7.18 | CP022412_2_3524 | -
glycerone phosphate:iminosuccinate alkyltransferase (cyclizing) | Iminoaspartate + Glycerone-phosphate → 2 H2O + Phosphate + Quinolinate | cytosol | 2.5.1.72 | CP022412_2_663 | -
Nicotinate-nucleotide:pyrophosphate phosphoribosyltransferase (carboxylating) | H+ + PRPP + Quinolinate → CO2 + PPi + Nicotinate ribonucleotide | cytosol | 2.4.2.19 | CP022412_2_3159 | -
ATP:nicotinamide-nucleotide adenylyltransferase | ATP + Nicotinate ribonucleotide ⇌ PPi + Deamido-NAD | cytosol | 2.7.7.18 | CP022412_2_3524 | -
deamido-NAD+:ammonia ligase (AMP-forming) | ATP + NH3 + Deamido-NAD → 2 H+ + NAD + AMP + PPi | cytosol | 6.3.5.1 | CP022412_2_1948 | -
Deamido-NAD+:L-glutamine amido-ligase (AMP-forming) | H2O + ATP + L-Glutamine + Deamido-NAD → 2 H+ + NAD + AMP + L-Glutamate + PPi | cytosol | 6.3.5.1 | CP022412_2_1948 | -

Genes: CP022412_2_3524, CP022412_2_1948, CP022412_2_3159, CP022412_2_663

Subsystem: NAD de novo biosynthesis III